Nitrogen cycle - Haloferax larsenii
KEGG pathway hls01310
Organism: Haloferax larsenii (Prokaryotes > Archaea > Methanobacteriota > Haloferax)
The steps and any description are KEGG's general ones. This genome's genes are matched to them by orthology.
Class: Pathway map

This map is essentially the same as map00910 Nitrogen metabolism, but an emphasis here is how chemical compounds are transformed as a biogeochemical cycle and how different microorganisms are involved in specific transformation processes represented by KEGG module M numbers. They include: nitrogen fixation of converting atmospheric nitrogen to ammonia by diazotrophs, such as Rhizobium and Klebsiella, nitrification or oxidation of ammonia to nitrite and nitrate by denitrifying bacteria, such as Nitrosospira, denitrification or reduction of nitrate ultimately to molecular nitrogen by denitrifying bacteria, such as Pseudomonas, dissimilatory nitrate reduction from nitrate to ammonia by many bacteria including Enterobacteria, and annamox or anaerobic ammonium oxidation for conversion of nitrite and ammonium ion directly to molecular nitrogen by certain Planctomycetota. In the nitrogen cycle, eukaryotes are involved only in the energy-consuming assimilatory nitrate reduction. More details of organism groups responsible for each transformation step can be viewed from Taxonomy mapping.

## Denitrification, nitrate => nitrogen (module M00529, partly present)
(1) Nitrate => Nitrite. Nitrite + Acceptor + H2O <=> Nitrate + Reduced acceptor (R00798, EC 1.7.99.-). Catalysed by nitrate reductase / nitrite oxidoreductase, alpha subunit: KU306_18420; nitrate reductase / nitrite oxidoreductase, beta subunit: KU306_18415.
(2) Nitrite => Nitric oxide. Nitric oxide + H2O + Ferricytochrome c <=> Nitrite + Ferrocytochrome c + H+ (R00783, EC 1.7.2.1). Catalysed by nitrite reductase (NO-forming): nirK (KU306_18255). Alternatively: Nitric oxide + H2O + Oxidized azurin <=> Nitrite + Reduced azurin + H+ (R00785, EC 1.7.2.1). Catalysed by nitrite reductase (NO-forming): nirK.
(3) Nitric oxide => Nitrous oxide. 2 Nitric oxide + 2 Ferrocytochrome c + 2 H+ <=> Nitrous oxide + 2 Ferricytochrome c + H2O (R00294, EC 1.7.2.5). Catalysed by nitric oxide reductase subunit B: KU306_18085.
(4) Nitrous oxide => Nitrogen. Nitrogen + 2 Ferricytochrome c + H2O <=> Nitrous oxide + 2 Ferrocytochrome c + 2 H+ (R02804, EC 1.7.2.4). Catalysed by nitrous-oxide reductase: KU306_18325.

## Further reactions
Nitrite => Ammonia. Ammonia + 2 H2O + 6 Oxidized ferredoxin <=> Nitrite + 6 Reduced ferredoxin + 6 H+ (R00790, EC 1.7.7.1). Catalysed by ferredoxin-nitrite reductase: KU306_03450.
Nitrate => Nitrite. Nitrate + Hydroquinone <=> Nitrite + Quinone + H2O (R09497, EC 1.7.5.1). Catalysed by nitrate reductase / nitrite oxidoreductase, alpha subunit: KU306_18420; nitrate reductase / nitrite oxidoreductase, beta subunit: KU306_18415.
